One subsystem of AGORA2 Staphylococcus aureus subsp aureus VRS1, a genome-scale metabolic model of Staphylococcus aureus subsp aureus VRS1, version 2.01: 6 reactions and 4 genes.

1. (5-Glutamyl)-peptide:amino-acid 5-glutamyltransferase, EC 2.3.2.2
   L-3-Cyanoalanine + L-glutamate + H+ <-> gamma-Glutamyl-beta-cyanoalanine + H2O  (cytosol)
   Genes: MQA_RS06395
   MetaNetX MNXR74185

2. (5-Glutamyl)-peptide:amino-acid 5-glutamyltransferase, EC 2.3.2.2
   L-3-Cyanoalanine + L-glutamate + 2 H+ -> gamma-Glutamyl-3-aminopropiononitrile + CO2 + H2O  (cytosol)
   Genes: MQA_RS06395
   MetaNetX MNXR79647

3. Alanyl Aminopeptidase (Cys-Gly), EC 3.4.11.1, 3.4.11.2, 3.4.11.23, 3.4.13.-, 3.4.13.18
   L-cysteinylglycine + H2O -> L-cysteine + Glycine  (cytosol)
   Genes: MQA_RS14585 or MQA_RS09645 or MQA_RS12535
   Rhea 28786; KEGG R00899; MetaNetX MNXR95828

4. Gamma-Glutamylcysteine Synthetase, EC 6.3.2.2
   ATP + L-cysteine + L-glutamate -> ADP + gamma-L-Glutamyl-L-cysteine + H+ + phosphate  (cytosol)
   Rhea 13288; KEGG R00894; MetaNetX MNXR100074

5. Glutathione Synthetase, EC 6.3.2.3
   ATP + gamma-L-Glutamyl-L-cysteine + Glycine -> ADP + Reduced glutathione + H+ + phosphate  (cytosol)
   Rhea 13560; KEGG R00497; MetaNetX MNXR100450

6. Gamma-glutamyltransferase, EC 2.3.2.2
   L-cysteinylglycine + L-glutamate -> Reduced glutathione + H2O  (cytosol)
   Genes: MQA_RS06395
   MetaNetX MNXR31648

Genes: MQA_RS06395, MQA_RS14585, MQA_RS09645, MQA_RS12535

Subsystem: Glutathione metabolism